OptFlux repository model iJN678: Urea cycle and metabolism of amino groups
Organism: Synechocystis sp. PCC 6803
8 reactions and 9 genes.

1. acetylornithine transaminase, EC 2.6.1.11
   N2-Acetyl-L-ornithine + 2-Oxoglutarate <=> L-Glutamate + N-Acetyl-L-glutamate 5-semialdehyde  (cytosplasm)
   Genes: slr1022

2. N-acetyl-g-glutamyl-phosphate reductase, EC 1.2.1.38
   NADP+ + Phosphate + N-Acetyl-L-glutamate 5-semialdehyde <=> H+ + NADPH + N-Acetyl-L-glutamyl 5-phosphate  (cytosplasm)
   Genes: sll0080

3. N-acetylglutamate synthase, EC 2.3.1.35
   Acetyl-CoA + L-Glutamate => H+ + N-Acetyl-L-glutamate + CoA  (cytosplasm)
   Genes: sll1883

4. acetylglutamate kinase, EC 2.7.2.8
   ATP + N-Acetyl-L-glutamate => ADP + N-Acetyl-L-glutamyl 5-phosphate  (cytosplasm)
   Genes: slr1898

5. ornithine transacetylase reversible, EC 2.3.1.35
   L-Glutamate + N2-Acetyl-L-ornithine <=> N-Acetyl-L-glutamate + Ornithine  (cytosplasm)
   Genes: (sll1883) or (slr1653)

6. glutamate 5-kinase, EC 2.7.2.11
   ATP + L-Glutamate => ADP + L-Glutamate 5-phosphate  (cytosplasm)
   Genes: slr2035

7. glutamate-5-semialdehyde dehydrogenase, EC 1.2.1.41
   H+ + NADPH + L-Glutamate 5-phosphate => NADP+ + Phosphate + L-Glutamate 5-semialdehyde  (cytosplasm)
   Genes: (sll0373) or (sll0461)

8. 4-aminobutyrate transaminase, EC 2.6.1.19
   4-Aminobutanoate + 2-Oxoglutarate => L-Glutamate + Succinic semialdehyde  (cytosplasm)
   Genes: (slr1022) or (sll0017)